One subsystem of Gut microbiome atlas model msp_0180, a genome-scale metabolic model of Blautia coccoides == Blautia producta (metagenomic species pangenome msp_0180): 21 reactions.
The model file names no subsystems; reactions are grouped by the subsystem or pathway that their identifiers have in BiGG, VMH, KEGG or MetaCyc, so a group may be only a fragment of its pathway.

1. Carbon-dioxide:ammonia ligase, EC 6.3.4.16
   H2O + 2 ATP + CO2 + NH3 => 2 ADP + Phosphate + 2 H+ + Carbamoylphosphate  (cytosol)

2. 2-Oxoglutaramate amidohydrolase, EC 3.5.1.3
   H2O + 2-Oxoglutaramate => NH3 + 2-Oxoglutarate  (cytosol)

3. L-Glutamate:NADP+ oxidoreductase (transaminating), EC 1.4.1.13
   NADPH + 2-Oxoglutarate + L-Glutamine + H+ => NADP + 2 L-Glutamate  (cytosol)

4. L-Glutamate:ammonia ligase (ADP-forming), EC 6.3.1.2
   ATP + NH3 + L-Glutamate => ADP + Phosphate + L-Glutamine + H+  (cytosol)

5. L-Glutamine amidohydrolase, EC 3.5.1.2, 3.5.1.38, 6.3.5.5
   H2O + L-Glutamine => NH3 + L-Glutamate  (cytosol)

6. L-Alanine:2-oxoglutarate aminotransferase, EC 2.6.1.2
   2-Oxoglutarate + L-Alanine <=> Pyruvate + L-Glutamate  (cytosol)

7. L-Alanine:NAD+ oxidoreductase (deaminating), EC 1.4.1.1
   NADH + NH3 + Pyruvate + H+ => H2O + NAD + L-Alanine  (cytosol)

8. L-Aspartate:2-oxoglutarate aminotransferase, EC 2.6.1.1
   2-Oxoglutarate + L-Aspartate <=> L-Glutamate + Oxaloacetate  (cytosol)

9. 4-Aminobutanoate:2-oxoglutarate aminotransferase, EC 2.6.1.19
   2-Oxoglutarate + GABA <=> L-Glutamate + 4-Oxobutanoate  (cytosol)

10. L-aspartate:L-glutamine amido-ligase (AMP-forming), EC 6.3.5.4
   H2O + ATP + L-Aspartate + L-Glutamine => PPi + AMP + L-Glutamate + L-Asparagine  (cytosol)

11. L-Asparagine amidohydrolase, EC 3.5.1.1, 3.5.1.38
   H2O + L-Asparagine => NH3 + L-Aspartate  (cytosol)

12. L-Aspartic acid:oxygen oxidoreductase (deaminating), EC 1.4.3.2, 1.4.3.16
   H2O + O2 + L-Aspartate => NH3 + H2O2 + Oxaloacetate  (cytosol)

13. L-Aspartate:ammonia ligase (AMP-forming), EC 6.3.1.1
   ATP + NH3 + L-Aspartate => PPi + AMP + L-Asparagine  (cytosol)

14. L-Aspartate ammonia-lyase, EC 3.5.1.38, 4.3.1.1
   L-Aspartate => NH3 + Fumarate  (cytosol)

15. L-Aspartate racemase, EC 5.1.1.13
   L-Aspartate <=> D-Aspartate  (cytosol)

16. L-Citrulline:L-aspartate ligase (AMP-forming), EC 6.3.4.5
   ATP + L-Aspartate + Citrulline <=> PPi + AMP + L-Argininosuccinate  (cytosol)

17. N-(L-Argininosuccinate) arginie-lyase, EC 4.3.2.1
   L-Argininosuccinate => L-Arginine + Fumarate  (cytosol)

18. L-Glutamine:D-fructose-6-phosphate aminotransferase (hexose, EC 2.6.1.16
   L-Glutamine + D-fructose-6-phosphate => L-Glutamate + D-Glucosamine phosphate  (cytosol)

19. L-Glutamate:NAD+ oxidoreductase (deaminating), EC 1.4.1.2, 1.4.1.3, 1.4.1.4
   NADH + NH3 + 2-Oxoglutarate + H+ => H2O + NAD + L-Glutamate  (cytosol)

20. L-Glutamate:NADP+ oxidoreductase (deaminating), EC 1.4.1.3, 1.4.1.4
   NADPH + NH3 + 2-Oxoglutarate + H+ => H2O + NADP + L-Glutamate  (cytosol)

21. 2-Oxosuccinamate amidohydrolase, EC 3.5.1.3
   H2O + 2-Oxosuccinamate => NH3 + Oxaloacetate  (cytosol)

Subsystem: Alanine, aspartate and glutamate metabolism